One subsystem of Path2Models BMID000000141094, a genome-scale metabolic model of Burkholderia cepacia (strain J2315 / LMG 16656): 2 reactions and 1 gene.
The model assigns no subsystems; reactions are grouped by the KEGG pathway of their KEGG reaction, so a group may be only a fragment of its pathway. Arrows are two-way because the pipeline did not curate directions.

reaction | equation | compartment | EC | gene rule | PMID
R07809_c | H2O + MNXM9280 ⇌ N-acetyl-D-galactosamine + MNXM9325 | intracellular | 3.2.1.52 | BCAL0782 | -
R07810_c | H2O + MNXM7904 ⇌ N-acetyl-D-galactosamine + MNXM9325 | intracellular | 3.2.1.52 | BCAL0782 | -

Subsystem: Glycosaminoglycan degradation